One subsystem of AGORA2 Lactobacillus jensenii SJ 7A US, a genome-scale metabolic model of Lactobacillus jensenii SJ 7A US, version 2.01: 4 reactions and 3 genes.
Reactions are grouped by the subsystem they have in other AGORA2 strains.

1. 7alpha,12alpha-dihydroxy-3-oxochol-4-enoate hydro-lyase
   7alpha,12alpha-Dihydroxy-3-oxochol-4-enoate <-> H2O + 12alpha-Hydroxy-3-oxochola-4,6-dienoate  (cytoplasm)
   Genes: eno [WP_006584976.1]

2. Glycodeoxycholate hydrolysis by bile salt hydrolase (EC 3.5.1.24)
   Glycodeoxycholic Acid + H2O -> deoxycholic acid + Glycine + H+  (extracellular)
   Genes: HMPREF0527_RS07285

3. rxn03289
   3alpha,7alpha,12alpha,24-Tetrahydroxy-5beta-cholestanoyl-CoA + NAD+ <-> 3alpha,7alpha,12alpha-trihydroxy-24-oxo-5beta-cholestan-26-oyl-CoA(4-) + H+ + NADH  (cytoplasm)
   Genes: HMPREF0527_RS06910

4. Taurodeoxycholate hydrolysis by bile salt hydrolase (EC 3.5.1.24)
   H2O + Taurodeoxycholic acid -> deoxycholic acid + Taurine  (extracellular)
   Genes: HMPREF0527_RS07285

Genes: eno, HMPREF0527_RS07285, HMPREF0527_RS06910

Subsystem: Bile acid metabolism